CoA synthesis in Eggerthella sp. 1_3_56FAA
Subsystem of AGORA 1.03 Eggerthella sp. 1_3_56FAA, a genome-scale metabolic model of Eggerthella sp. 1_3_56FAA. It holds 10 reactions and 9 genes.

1. acyl-carrier protein synthase, EC 2.7.8.7
   apoprotein + Coenzyme A => acyl carrier protein + proton + adenosine 3,5-bismonophosphate(4-)  (cytosol)
   Genes: 665943.3.peg.2528

2. 3-methyl-2-oxobutanoate hydroxymethyltransferase, EC 2.1.2.11
   3-methyl-2-oxobutanoate + Water + 5,10-Methylenetetrahydrofolate => 2-Dehydropantoate + 5,6,7,8-Tetrahydrofolate  (cytosol)
   Genes: 665943.3.peg.2119

3. 2 dehydropantoate 2 reductase
   2-Dehydropantoate + proton + Nicotinamide adenine dinucleotide phosphate - reduced <=> Nicotinamide adenine dinucleotide phosphate + (R)-Pantoate  (cytosol)
   Genes: 665943.3.peg.50

4. pantothenate synthase, EC 6.3.2.1
   beta-alanine + ATP + (R)-Pantoate => AMP + proton + (R)-Pantothenate + Diphosphate  (cytosol)
   Genes: 665943.3.peg.2120

5. Pantothenate Kinase, EC 2.7.1.33
   ATP + (R)-Pantothenate => D-4-Phosphopantothenate + ADP + proton  (cytosol)
   Genes: 665943.3.peg.1139 or 665943.3.peg.2772

6. Phosphopantothenate-Cysteine Ligase, EC 6.3.2, 6.3.2.5
   D-4-Phosphopantothenate + ATP + L-cysteine => N-((R)-4-Phosphopantothenoyl)-L-cysteine + AMP + proton + Diphosphate  (cytosol)
   Genes: 665943.3.peg.2858

7. Phosphopantothenoylcysteine Decarboxylase, EC 4.1.1.36
   N-((R)-4-Phosphopantothenoyl)-L-cysteine + proton => carbon dioxide + Pantetheine 4-phosphate  (cytosol)
   Genes: 665943.3.peg.2858

8. Phosphopantetheine Adenylyltransferase (Ec 2.7.7.3)
   ATP + proton + Pantetheine 4-phosphate => Dephospho-CoA + Diphosphate  (cytosol)
   Genes: 665943.3.peg.273

9. Dephospho Coenzyme A Kinase, EC 2.7.1.24
   ATP + Dephospho-CoA => ADP + Coenzyme A + proton  (cytosol)
   Genes: 665943.3.peg.2165

10. (R)-4-Phosphopantothenate:L-Cysteine Ligase Ec:6.3.2.5
   D-4-Phosphopantothenate + CTP + L-cysteine => N-((R)-4-Phosphopantothenoyl)-L-cysteine + CMP + proton + Diphosphate  (cytosol)
   Genes: 665943.3.peg.2858